One subsystem of Genome-scale model of Yarrowia lipolytica W29 (yhong075-sketch/iyali26_gem), a genome-scale metabolic model of Yarrowia lipolytica: 48 reactions.

reaction | equation | compartment | EC | gene rule | PMID
1D-myo-inositol 1-phosphate transport | 1D-myo-inositol 1-phosphate [endoplasmic reticulum] <-> 1D-myo-inositol 1-phosphate [cytoplasm] | several | - | - | -
ADP transport | ADP [cytoplasm] <-> ADP [endoplasmic reticulum] | several | - | - | -
ATP transport | ATP [cytoplasm] <-> ATP [endoplasmic reticulum] | several | - | - | -
CO2 transport | CO2 [cytoplasm] <-> CO2 [endoplasmic reticulum] | several | - | - | -
coenzyme A transport | CoA [cytoplasm] <-> CoA [endoplasmic reticulum] | several | - | - | -
dolichol phosphate transport | dolichyl phosphate [cytoplasm] <-> dolichyl phosphate [endoplasmic reticulum] | several | - | - | -
ergosta-5,6,22,24,(28)-tetraen-3beta-ol transport | ergosta-5,7,22,24(28)-tetraen-3beta-ol [cytoplasm] <-> ergosta-5,7,22,24(28)-tetraen-3beta-ol [endoplasmic reticulum] | several | - | - | -
ergosterol transport | ergosterol [endoplasmic reticulum] <-> ergosterol [cytoplasm] | several | - | - | -
hexacosanoyl-CoA transport | hexacosanoyl-CoA [cytoplasm] <-> hexacosanoyl-CoA [endoplasmic reticulum] | several | - | - | -
L-serine transport | L-serine [cytoplasm] <-> L-serine [endoplasmic reticulum] | several | - | - | -
mannan transport | mannan [cytoplasm] <-> mannan [endoplasmic reticulum] | several | - | - | -
NADP(+) transport | NADP(+)_C21H28N7O17P3 [cytoplasm] <-> NADP(+)_C21H28N7O17P3 [endoplasmic reticulum] | several | - | - | -
NADPH transport | NADPH [cytoplasm] <-> NADPH [endoplasmic reticulum] | several | - | - | -
O2 transport | oxygen [cytoplasm] <-> oxygen [endoplasmic reticulum] | several | - | - | -
palmitoyl-CoA transport | palmitoyl-CoA [cytoplasm] <-> palmitoyl-CoA [endoplasmic reticulum] | several | - | - | -
squalene transport | squalene [cytoplasm] <-> squalene [endoplasmic reticulum] | several | - | - | -
squalene-2,3-epoxide transport | (S)-2,3-epoxysqualene [endoplasmic reticulum] <-> (S)-2,3-epoxysqualene [cytoplasm] | several | - | - | -
tetracosanoyl-CoA transport | tetracosanoyl-CoA [cytoplasm] <-> tetracosanoyl-CoA [endoplasmic reticulum] | several | - | - | -
water diffusion | H2O [cytoplasm] <-> H2O [endoplasmic reticulum] | several | - | - | -
Dolichyl phosphate D-mannose transport | dolichyl D-mannosyl phosphate [endoplasmic reticulum] <-> Dolichyl phosphate D-mannose [cytoplasm] | several | - | - | -
GDP-mannose transport | GDP-mannose [endoplasmic reticulum] <-> GDP-alpha-D-mannose [cytoplasm] | several | - | - | -
GDP transport | GDP [cytoplasm] <-> GDP [endoplasmic reticulum] + 3 H+_p+1 [cytoplasm] | several | - | - | -
H+ diffusion | H+_p+1 [cytoplasm] <-> H+_p+1 [endoplasmic reticulum] | several | - | - | -
UMP transport | UMP [cytoplasm] <-> UMP [endoplasmic reticulum] + 2 H+_p+1 [cytoplasm] | several | - | - | -
UDP transport | UDP [cytoplasm] <-> UDP [endoplasmic reticulum] + 3 H+_p+1 [cytoplasm] | several | - | - | -
Sphinganine transport | sphinganine [endoplasmic reticulum] <-> Sphinganine [cytoplasm] | several | - | - | -
Ceramide-1 (Sphinganine:n-C26:0) transport | ceramide-1-(C26) [endoplasmic reticulum] <-> Ceramide-1 (Sphinganine:n-C26:0) [cytoplasm] | several | - | - | -
Ceramide-1 (Sphinganine:n-C24:0) transport | ceramide-1-(C24) [endoplasmic reticulum] <-> Ceramide-1 (Sphinganine:n-C24:0) [cytoplasm] | several | - | - | -
Phytosphingosine transport | Phytosphingosine [cytoplasm] <-> phytosphingosine [endoplasmic reticulum] | several | - | - | -
Ceramide-2 (Phytosphingosine:n-C24:0) transport | ceramide-2-(C24) [endoplasmic reticulum] <-> Ceramide-2 (Phytosphingosine:n-C24:0) [cytoplasm] | several | - | - | -
Ceramide-2 (Phytosphingosine:n-C26:0) transport | Ceramide-2 (Phytosphingosine:n-C26:0) [cytoplasm] <-> ceramide-2-(C26) [endoplasmic reticulum] | several | - | - | -
AC-CoA transport | acetyl-CoA [cytoplasm] <-> Acyl-coA [endoplasmic reticulum] | several | - | - | -
UDP-glucose transport | UDP-glucose [endoplasmic reticulum] <-> UDP-D-glucose [cytoplasm] | several | - | - | -
phosphatidate transport | phosphatidate [endosomal membrane] <-> phosphatidate [cytoplasm] | several | - | - | -
mannosylinositol phosphorylceramide A (C24)_C54H106NO16P transport | mannosylinositol phosphorylceramide A (C24) [endoplasmic reticulum] <-> mannosylinositol phosphorylceramide A (C24) [cytoplasm] | several | - | - | -
mannosylinositol phosphorylceramide A (C26)_C56H110NO16P transport | mannosylinositol phosphorylceramide A (C26) [endoplasmic reticulum] <-> mannosylinositol phosphorylceramide A (C26) [cytoplasm] | several | - | - | -
mannosylinositol phosphorylceramide B (C24)_C54H106NO17P transport | mannosylinositol phosphorylceramide B (C24) [endoplasmic reticulum] <-> mannosylinositol phosphorylceramide B (C24) [cytoplasm] | several | - | - | -
mannosylinositol phosphorylceramide B (C26)_C56H110NO17P transport | mannosylinositol phosphorylceramide B (C26) [endoplasmic reticulum] <-> mannosylinositol phosphorylceramide B (C26) [cytoplasm] | several | - | - | -
Ceramide-3 (Phytosphingosine:n-C24:0OH) trasnport | ceramide-3-(C24) [endoplasmic reticulum] <-> Ceramide-3 (Phytosphingosine:n-C24:0OH) [cytoplasm] | several | - | - | -
mannosylinositol phosphorylceramide C (C24)_C54H106NO18P transport | mannosylinositol phosphorylceramide C (C24) [endoplasmic reticulum] <-> mannosylinositol phosphorylceramide C (C24) [cytoplasm] | several | - | - | -
mannosylinositol phosphorylceramide C (C26)_C56H110NO18P transport | mannosylinositol phosphorylceramide C (C26) [endoplasmic reticulum] <-> mannosylinositol phosphorylceramide C (C26) [cytoplasm] | several | - | - | -
Ceramide-3 (Phytosphingosine:n-C26:0OH)transport | ceramide-3-(C26) [endoplasmic reticulum] <-> Ceramide-3 (Phytosphingosine:n-C26:0OH) [cytoplasm] | several | - | - | -
1,2-Diacyl-sn-glycerol transport | 1,2-Diacyl-sn-glycerol [endoplasmic reticulum] <-> 1,2-Diacyl-sn-glycerol [cytoplasm] | several | - | - | -
Triacylglycerol transport | triglyceride [cytoplasm] <-> Triacylglycerol [endoplasmic reticulum] | several | - | - | -
Dolichyl diphosphate transport | Dolichyl diphosphate [cytoplasm] <-> Dolichyl diphosphate [endoplasmic reticulum] | several | - | - | -
S_Adenosyl_L_methionine transport | S Adenosyl L methionine [cytoplasm] <-> S-adenosyl-L-methionine [endosomal membrane] | several | - | - | -
S_Adenosyl_L_homocysteine transport | S Adenosyl L homocysteine [cytoplasm] <-> S-adenosyl-L-homocysteine [endosomal membrane] | several | - | - | -
Dodecanoyl_CoA__n_C120CoA Transport | Dodecanoyl CoA n [cytoplasm] <-> lauroyl-CoA [endosomal membrane] | several | - | - | -

Subsystem: Transport, ER